Streptomycin biosynthesis - Erythrobacter sp. 3-20A1M
KEGG pathway eryz00521
Organism: Erythrobacter sp. 3-20A1M (Prokaryotes > Bacteria > Alphaproteobacteria > Erythrobacter)
Projected from a reference pathway through KEGG orthologs, so not all of it need apply to this organism.
Only part of this genome's gene assignments is listed here.
Class: Metabolism > Biosynthesis of other secondary metabolites

[dTDP-L-Rha biosynthesis, Glc-1P => dTDP-L-Rha (module M00793, complete in this genome)]
1) D-Glucose 1-phosphate => dTDP-glucose. dTTP + D-Glucose 1-phosphate <=> Diphosphate + dTDP-glucose (R02328, EC 2.7.7.24). Catalysed by glucose-1-phosphate thymidylyltransferase: rfbA (F7D01_13620).
2) dTDP-glucose => dTDP-4-oxo-6-deoxy-D-glucose. dTDP-glucose <=> dTDP-4-oxo-6-deoxy-D-glucose + H2O (R06513, EC 4.2.1.46). Catalysed by dTDP-glucose 4,6-dehydratase: rfbB (F7D01_05305).
3) dTDP-4-oxo-6-deoxy-D-glucose <=> dTDP-4-dehydro-beta-L-rhamnose (R06514, EC 5.1.3.13). Catalysed by dTDP-4-dehydrorhamnose 3,5-epimerase: rfbC (F7D01_05300).
4) dTDP-4-dehydro-beta-L-rhamnose => dTDP-L-rhamnose. dTDP-L-rhamnose + NADP+ <=> dTDP-4-dehydro-beta-L-rhamnose + NADPH + H+ (R02777, EC 1.1.1.133). Catalysed by dTDP-4-dehydrorhamnose reductase: rfbD (F7D01_05310).

[Further reactions]
D-Glucose 1-phosphate <=> D-Glucose 6-phosphate (R08639, EC 5.4.2.2). Catalysed by phosphoglucomutase: F7D01_05410.
1D-myo-Inositol 3-phosphate => myo-Inositol. 1D-myo-Inositol 3-phosphate + H2O <=> myo-Inositol + Orthophosphate (R01187, EC 3.1.3.25). Catalysed by myo-inositol-1(or 4)-monophosphatase: F7D01_06885, F7D01_14000.
D-Glucose => D-Glucose 6-phosphate. ATP + D-Glucose <=> ADP + D-Glucose 6-phosphate (R00299, EC 2.7.1.2). Catalysed by glucokinase: glk (F7D01_04500).

[Modules complete in this genome]
dTDP-L-Rha biosynthesis, Glc-1P => dTDP-L-Rha (M00793)
